Proline Synthesis in Lactococcus lactis subsp. lactis Il1403
Subsystem of Lactococcus_lactis_subsp._lactis_Il1403_SEED_model (yw595/SEED), a genome-scale metabolic model of Lactococcus lactis subsp. lactis Il1403. It holds 4 reactions and 3 genes.

- ATP + L-Glutamate + H+ ⇌ ADP + L-Glutamyl 5-phosphate in the cytosol. ATP:L-glutamate 5-phosphotransferase (EC 2.7.2.11), encoded by peg.1651.
- NADPH + L-Glutamyl 5-phosphate → NADP + Phosphate + L-Glutamate5-semialdehyde in the cytosol. L-Glutamate-5-semialdehyde:NADP+ 5-oxidoreductase (phosphorylationg) (EC 1.2.1.41), encoded by peg.1650.
- NAD + L-Proline ⇌ NADH + H+ + 1-Pyrroline-5-carboxylate in the cytosol. L-Proline:NAD+ 5-oxidoreductase (EC 1.5.1.2), encoded by peg.1930.
- NADP + L-Proline ⇌ NADPH + H+ + 1-Pyrroline-5-carboxylate in the cytosol. L-Proline:NADP+ 5-oxidoreductase (EC 1.5.1.2), encoded by peg.1930.